Organism: Mus musculus
Category: Metabolite Pathway / Metabolic
Propagated by homology from PW039417

Reactions among these elements:
1. Dihydroxyacetone phosphate + NADH => Glycerol 3-phosphate + NAD; catalyst: Glycerol-3-phosphate dehydrogenase [NAD(+)], cytoplasmic (Gpd1)
2. Anteisoheneicosanoyl-CoA + Glycerol 3-phosphate => Coenzyme A + LysoPA(a-21:0/0:0); catalyst: Glycerol-3-phosphate acyltransferase (Gpam)
3. LysoPA(a-21:0/0:0) + Isohexadecanoyl-CoA => Coenzyme A + PA(a-21:0/i-16:0); catalyst: 1-Acyl-sn-glycerol-3-phosphate acyltransferase (Agpat2)
4. PA(a-21:0/i-16:0) + Water => DG(a-21:0/i-16:0/0:0) + Phosphate; catalyst: Phosphatidate phosphatase (Lpin1)
5. DG(a-21:0/i-16:0/0:0) + Heneicosanoyl-CoA => TG(a-21:0/i-16:0/21:0) + Coenzyme A; catalyst: Diacylglycerol O-acyltransferase

Proteins:
Glycerol-3-phosphate dehydrogenase [NAD(+)], cytoplasmic (Gpd1, P13707)

Metabolites:
Anteisoheneicosanoyl-CoA; Coenzyme A; DG(a-21:0/i-16:0/0:0); Dihydroxyacetone phosphate; Glycerol 3-phosphate; Heneicosanoyl-CoA; Hydrogen Ion; Isohexadecanoyl-CoA; LysoPA(a-21:0/0:0); NAD; NADH; PA(a-21:0/i-16:0); Phosphate; TG(a-21:0/i-16:0/21:0); Water

Description:
A triglyceride (TG, triacylglycerol, TAG, or triacylglyceride) is an ester derived from glycerol and three fatty acids. Triglycerides are the main constituents of body fat in humans and other animals, as well as vegetable fat. They are also present in the blood to enable the bidirectional transference of adipose fat and blood glucose from the liver, and are a major component of human skin oils. (Wikipedia) De novo biosynthesis of triglycerides is also known as the phosphatidic acid pathway, and it is mainly associated with the liver and adipose tissue. All membrane-localized enzymes are coloured dark green in the image. First, dihydroxyacetone phosphate (or glycerone phosphate) from glycolysis is used by the cytosolic enzyme glycerol-3-phosphate dehydrogenase [NAD(+)] to synthesize sn-glycerol 3-phosphate. Second, the mitochondrial outer membrane enzyme glycerol-3-phosphate acyltransferase esterifies an acyl-group to the sn-1 position of sn-glycerol 3-phosphate to form 1-acyl-sn-glycerol 3-phosphate (lysophosphatidic acid or LPA). The next three steps are localized to the endoplasmic reticulum membrane. The enzyme 1-acyl-sn-glycerol-3-phosphate acyltransferase converts LPA into phosphatidic acid (1,2-diacyl-sn-glycerol 3-phosphate) by esterifying an acyl-group to the sn-2 position of the glycerol backbone. Next, magnesium-dependent phosphatidate phosphatase catalyzes the conversion of phosphatidic acid into diacylglycerol. Last, the enzyme diacylglycerol O-acyltransferase synthesizes triacylglycerol from diacylglycerol and a fatty acyl-CoA.

References:
PMID 3027100, PMID 3755721, PMID 3015943, PMID 1721057, PMID 16682971, PMID 16141072, PMID 9299423, PMID 14656967, PMID 15367102, PMID 11792863, PMID 11138012, PMID 9789033

Pathway: De Novo Triacylglycerol Biosynthesis TG(a-21:0/i-16:0/21:0) (SMP0146538, PW148207)